Path2Models BMID000000141674: Riboflavin metabolism
Organism: Methanocella conradii (strain DSM 24694 / JCM 17849 / CGMCC 1.5162 / HZ254)
8 reactions and 7 genes.
The model assigns no subsystems; reactions are grouped by the KEGG pathway of their KEGG reaction, so a group may be only a fragment of its pathway. Arrows are two-way because the pipeline did not curate directions.

1. CTP:riboflavin 5'-phosphotransferase, EC 2.7.1.161
   H(+) + CDP + flavin mononucleotide <-> riboflavin + CTP(3-)  (intracellular)
   Genes: MTC_RS00885

2. 6,7-Dimethyl-8-(1-D-ribityl)lumazine:6,7-dimethyl-8-(1-D-ribityl)lumazine 2,3-butanediyltransferase, EC 2.5.1.9
   H(+) + riboflavin + 5-amino-6-(D-ribitylamino)uracil <-> H(+) + 2 6,7-dimethyl-8-(1-D-ribityl)lumazine  (intracellular)
   Genes: ribC

3. 5-amino-6-(D-ribitylamino)uracil butanedionetransferase, EC 2.5.1.78, 2.5.1.9
   H(+) + 6,7-dimethyl-8-(1-D-ribityl)lumazine + 2 H2O + phosphate <-> H(+) + 1-deoxy-L-glycero-tetrulose 4-phosphate + 5-amino-6-(D-ribitylamino)uracil  (intracellular)
   Genes: ribH

4. D-ribulose 5-phosphate formate-lyase (L-3,4-dihydroxybutan-2-one 4-phosphate-forming), EC 4.1.99.12
   H(+) + 1-deoxy-L-glycero-tetrulose 4-phosphate + formate <-> D-ribulose 5-phosphate(2-)  (intracellular)
   Genes: ribB

5. ATP:riboflavin 5'-phosphotransferase, EC 2.7.1.26
   H(+) + flavin mononucleotide + ADP <-> riboflavin + ATP  (intracellular)
   Genes: MTC_RS00885

6. 2,5-diamino-6-(5-phospho-D-ribitylamino)pyrimidin-4(3H)-one:NAD+ 1'-oxidoreductase, EC 1.1.1.302
   H(+) + NADH(2-) + 2,5-diamino-4-hydroxy-6-(5-phosphonatoribosylamino)pyrimidine(3-) <-> 2,5-diamino-6-(1-D-ribitylamino)pyrimidin-4(3H)-one 5'-phosphate + NAD(+)  (intracellular)
   Genes: MTC_RS07900 or MTC_RS09755

7. 2,5-diamino-6-(5-phospho-D-ribitylamino)pyrimidin-4(3H)-one:NADP+ 1'-oxidoreductase, EC 1.1.1.302
   H(+) + NADPH + 2,5-diamino-4-hydroxy-6-(5-phosphonatoribosylamino)pyrimidine(3-) <-> 2,5-diamino-6-(1-D-ribitylamino)pyrimidin-4(3H)-one 5'-phosphate + NADP(+)  (intracellular)
   Genes: MTC_RS07900 or MTC_RS09755

8. ATP:FMN adenylyltransferase, EC 2.7.7.2
   H(+) + ATP + flavin mononucleotide <-> diphosphate(3-) + FAD  (intracellular)
   Genes: MTC_RS11790

Genes: ribB, ribH, ribC, MTC_RS00885, MTC_RS07900, MTC_RS09755, MTC_RS11790